Brachypodium_distachyon_SEED_model (dengxiao01/model_contorl): Glyoxylate and dicarboxylate metabolism
Organism: Brachypodium distachyon
15 reactions and 28 genes.
The model file names no subsystems; reactions are grouped by the subsystem or pathway that their identifiers have in BiGG, VMH, KEGG or MetaCyc, so a group may be only a fragment of its pathway.

reaction | equation | compartment | EC | gene rule | PMID
rxn00006_c0: hydrogen-peroxide:hydrogen-peroxide oxidoreductase | 2 H2O2 => 2 H2O + O2 | cytosol_0 | 1.11.1.21, 1.11.1.6 | Bradi1g76330.1 or Bradi3g01470.2 or Bradi1g29800.2 | -
rxn00006_x0: hydrogen-peroxide:hydrogen-peroxide oxidoreductase | 2 H2O2 => 2 H2O + O2 | peroxisome_0 | 1.11.1.21, 1.11.1.6 | Bradi1g76330.1 or Bradi3g01470.2 or Bradi1g29800.2 | -
rxn00333_x0: Glycolate oxygen 2 oxidoreductase x0 | O2 + Glycolate => H2O2 + Glyoxalate | peroxisome_0 | 1.1.3.15 | Bradi1g58480.2 or Bradi1g20870.3 or Bradi1g06430.1 or Bradi5g22250.1 | -
rxn15045_x0: isocitrate glyoxylate lyase succinate forming x0 | D-threo-Isocitric acid <=> Succinate + Glyoxalate | peroxisome_0 | 4.1.3.1 | Bradi1g25870.1 | -
rxn00371_c0: Formate:NAD+ oxidoreductase | NAD + Formate => NADH + CO2 | cytosol_0 | 1.17.1.9, 1.2.1.2 | Bradi1g42270.1 | -
rxn00371_m0: Formate:NAD+ oxidoreductase | NAD + Formate => NADH + CO2 | mitochondria_0 | 1.17.1.9, 1.2.1.2 | Bradi1g42270.1 | -
rxn00908_m0: glycine synthase | NAD + Glycine + Tetrahydrofolate => NADH + CO2 + NH3 + 5-10-Methylenetetrahydrofolate | mitochondria_0 | 1.4.4.2, 1.8.1.4, 2.1.2.10 | Bradi5g22290.1 or (Bradi2g12310.1 or Bradi2g34770.1) or Bradi2g48010.1 or (Bradi3g30500.1 or Bradi3g05240.1) | -
rxn00979_c0: glycolaldehyde:NAD+ oxidoreductase | H2O + NAD + Glycolaldehyde <=> NADH + 2 H+ + Glycolate | cytosol_0 | 1.2.1.21 | unknown gene | -
rxn00980_c0: 2-Phosphoglycolate phosphohydrolase | H2O + 2-Phosphoglycolate <=> Phosphate + Glycolate | cytosol_0 | 3.1.3.18 | Bradi5g14210.1 or Bradi2g40860.1 | -
rxn00980_n0: 2-Phosphoglycolate phosphohydrolase | H2O + 2-Phosphoglycolate <=> Phosphate + Glycolate | nucleus_0 | 3.1.3.18 | Bradi5g14210.1 or Bradi2g40860.1 | -
rxn02251_d0: D Ribulose 1 5 bisphosphate oxygenase d0 | O2 + D-Ribulose 1,5-bisphosphate => 2 H+ + 3-Phosphoglycerate + 2-Phosphoglycolate | stroma_0 | 4.1.1.-, 4.1.1.39 | (Bradi2g13087.1 or Bradi5g05663.1 or Bradi1g39206.1 or Bradi3g27278.2 or Bradi2g20990.1 or Bradi3g27325.1) or (Bradi4g08800.1 or Bradi4g08500.1 or Bradi3g26391.1 or Bradi5g04080.1 or Bradi3g26385.1) | -
rxn00980_d0: 2-Phosphoglycolate phosphohydrolase | H2O + 2-Phosphoglycolate <=> Phosphate + Glycolate | stroma_0 | 3.1.3.18 | Bradi5g14210.1 or Bradi2g40860.1 | -
rxn00333_d0: Glycolate oxygen 2 oxidoreductase d0 | O2 + Glycolate => H2O2 + Glyoxalate | stroma_0 | 1.1.3.15 | Bradi1g58480.2 or Bradi1g20870.3 or Bradi1g06430.1 or Bradi5g22250.1 | -
rxn02251_x0: D Ribulose 1 5 bisphosphate oxygenase x0 | O2 + D-Ribulose 1,5-bisphosphate => 2 H+ + 3-Phosphoglycerate + 2-Phosphoglycolate | peroxisome_0 | 4.1.1.-, 4.1.1.39 | Bradi4g08800.1 or Bradi4g08500.1 or Bradi3g26391.1 or Bradi5g04080.1 or Bradi3g26385.1 | -
rxn15045_c0: isocitrate glyoxylate lyase succinate forming | D-threo-Isocitric acid <=> Succinate + Glyoxalate | cytosol_0 | 4.1.3.1 | Bradi1g25870.1 | -

Genes: Bradi1g76330.1, Bradi3g01470.2, Bradi1g29800.2, Bradi1g58480.2, Bradi1g20870.3, Bradi1g06430.1, Bradi5g22250.1, Bradi1g42270.1, Bradi5g22290.1, Bradi2g12310.1, Bradi2g34770.1, Bradi2g48010.1, Bradi3g30500.1, Bradi3g05240.1, Bradi5g14210.1, Bradi2g40860.1, Bradi2g13087.1, Bradi5g05663.1, Bradi1g39206.1, Bradi3g27278.2, Bradi2g20990.1, Bradi3g27325.1, Bradi4g08800.1, Bradi4g08500.1, Bradi3g26391.1, Bradi5g04080.1, Bradi3g26385.1, Bradi1g25870.1